Nitrogen metabolism in Rhizobium sp. (strain NGR234)
Subsystem of Path2Models BMID000000141777, a genome-scale metabolic model of Rhizobium sp. (strain NGR234). It holds 26 reactions and 59 genes.
The model assigns no subsystems; reactions are grouped by the KEGG pathway of their KEGG reaction, so a group may be only a fragment of its pathway. Arrows are two-way because the pipeline did not curate directions.

reaction | equation | compartment | EC | gene rule | PMID
L-Glutamate:ammonia ligase (ADP-forming) | H(+) + L-glutamine zwitterion + ADP + phosphate ⇌ NH4(+) + ATP + L-glutamate | intracellular | 6.3.1.2 | NGR_b20670 or NGR_c03210 or NGR_c14410 or NGR_c14740 or NGR_c21450 or NGR_c16350 or MetaCyc_GBYN_2140_MONOMER or MetaCyc_GBYN_320_MONOMER or MetaCyc_GBYN_1438_MONOMER or MetaCyc_GBYN_1471_MONOMER or MetaCyc_GBYN_5759_MONOMER | -
L-Glutamate:NADP+ oxidoreductase (transaminating) | H(+) + 2-oxoglutarate + L-glutamine zwitterion + NADPH ⇌ NADP(+) + 2 L-glutamate | intracellular | 1.4.1.13 | NGR_c24760 or NGR_c28680 or NGR_c28690 or NGR_a01340 or NGR_b01730 or NGR_b14570 or NGR_c22760 or NGR_c32960 or NGR_c33260 or NGR_c34380 or NGR_b11900 or NGR_b19210 or MetaCyc_GBYN_2469_MONOMER or MetaCyc_GBYN_2858_MONOMER or MetaCyc_GBYN_2859_MONOMER | -
L-glutamate:NAD+ oxidoreductase (transaminating) | H(+) + NADH(2-) + 2-oxoglutarate + L-glutamine zwitterion ⇌ NAD(+) + 2 L-glutamate | intracellular | 1.4.1.14 | NGR_c24760 or NGR_c28680 or NGR_c28690 or NGR_a01340 or NGR_b01730 or NGR_b14570 or NGR_c22760 or NGR_c32960 or NGR_c33260 or NGR_c34380 or NGR_b11900 or NGR_b19210 | -
L-glutamate:NAD+ oxidoreductase (deaminating) | H2O + NAD(+) + L-glutamate ⇌ H(+) + NADH(2-) + NH4(+) + 2-oxoglutarate | intracellular | 1.4.1.2, 1.4.1.3, 1.4.1.4 | NGR_c33260 or NGR_a01340 or NGR_b14570 or NGR_b01730 or NGR_c22760 or NGR_c24760 or NGR_c28680 or NGR_c28690 or NGR_c32960 or NGR_c34380 or MetaCyc_GBYN_3310_MONOMER | -
L-Glutamate:NADP+ oxidoreductase (deaminating) | H2O + NADP(+) + L-glutamate ⇌ H(+) + NH4(+) + 2-oxoglutarate + NADPH | intracellular | 1.4.1.13, 1.4.1.2, 1.4.1.3, 1.4.1.4 | NGR_a01340 or NGR_b14570 or NGR_b01730 or NGR_c22760 or NGR_c24760 or NGR_c28680 or NGR_c28690 or NGR_c32960 or NGR_c33260 or NGR_c34380 or MetaCyc_GBYN_2469_MONOMER or MetaCyc_GBYN_2858_MONOMER or MetaCyc_GBYN_2859_MONOMER or MetaCyc_GBYN_5150_MONOMER or MetaCyc_GBYN_6185_MONOMER | -
NIRBD-RXN.c | 5 H(+) + 3 NADH(2-) + nitrite ⇌ NH4(+) + 2 H2O + 3 NAD(+) | intracellular | 1.6.6.-, 1.7.1.4 | NGR_b11380 or NGR_b11390 | -
nitrite:NAD+ oxidoreductase | H(+) + NADH(2-) + nitrate ⇌ nitrite + H2O + NAD(+) | intracellular | 1.17.3.2, 1.7.1.1, 1.7.1.2 | NGR_b11370 or NGR_c10020 or NGR_c10030 | -
nitrous-oxide:NAD+ oxidoreductase | H2O + dinitrogen oxide + NAD(+) ⇌ H(+) + NADH(2-) + 2 nitric oxide | intracellular | 1.7.1.14, 1.7.2.5, 1.7.99.7 | NGR_c09850 or NGR_c09860 | -
nitric-oxide:ferricytochrome-c oxidoreductase | H2O + nitric oxide + ferricytochrome c ⇌ H(+) + nitrite + ferrocytochrome c | intracellular | 1.7.2.1 | NGR_c09950 | -
nitrous-oxide:ferricytochrome-c oxidoreductase | H2O + 2 ferricytochrome c + dinitrogen oxide ⇌ 2 H(+) + 2 nitric oxide + 2 ferrocytochrome c | intracellular | 1.7.2.5 | NGR_c09850 or NGR_c09860 | -
ammonia:ferricytochrome-c oxidoreductase | 6 H(+) + nitrite + 6 ferrocytochrome c ⇌ NH4(+) + 2 H2O + 6 ferricytochrome c | intracellular | 1.7.2.2 | NGR_b11380 or NGR_b11390 | -
Nitrite reductase (NAD(P)H) | 5 H(+) + nitrite + 3 NADPH ⇌ NH4(+) + 2 H2O + 3 NADP(+) | intracellular | 1.7.1.4 | NGR_b11380 or NGR_b11390 or MetaCyc_GBYN_4832_MONOMER or MetaCyc_GBYN_4833_MONOMER | -
nitrite:NADP+ oxidoreductase | H(+) + nitrate + NADPH ⇌ nitrite + H2O + NADP(+) | intracellular | 1.7.1.1, 1.7.1.2, 1.7.1.3 | NGR_b11370 or NGR_c10020 or NGR_c10030 | -
nitrous-oxide:NADP+ oxidoreductase | H2O + NADP(+) + dinitrogen oxide ⇌ H(+) + 2 nitric oxide + NADPH | intracellular | 1.7.1.14, 1.7.2.5 | NGR_c09850 or NGR_c09860 or MetaCyc_GBYN_983_MONOMER or MetaCyc_GBYN_984_MONOMER | -
nitric-oxide:oxidized azurin oxidoreductase | H2O + nitric oxide + an oxidized azurin ⇌ H(+) + nitrite + a reduced azurin | intracellular | 1.7.2.1 | NGR_c09950 | -
nitrite:acceptor oxidoreductase | nitrite + H2O + an oxidized electron acceptor ⇌ nitrate + AH2 | intracellular | 1.7.99.4 | NGR_b11370 or NGR_c10020 or NGR_c10030 or MetaCyc_GBYN_1000_MONOMER or MetaCyc_GBYN_4831_MONOMER | -
nitrite:ferredoxin oxidoreductase | nitrite + 2 oxidized ferredoxin + H2O ⇌ 2 reduced ferredoxin + nitrate | intracellular | 1.7.7.2 | NGR_b11370 or NGR_c10020 or NGR_c10030 | -
reduced ferredoxin:dinitrogen oxidoreductase (ATP-hydrolysing) | 8 H(+) + 8 reduced ferredoxin + 16 H2O + 16 ATP + dinitrogen ⇌ 2 NH4(+) + 8 oxidized ferredoxin + 16 ADP + 16 phosphate + H2 | intracellular | 1.18.6.1 | NGR_a00870 or NGR_a00880 or NGR_a00890 or NGR_a00940 or NGR_a01110 or NGR_a01120 or NGR_a01130 or MetaCyc_GBYN_6140_MONOMER or MetaCyc_GBYN_6164_MONOMER | -
Ammonia:ferredoxin oxidoreductase | 7 H(+) + nitrite + 6 reduced ferredoxin ⇌ NH4(+) + 6 oxidized ferredoxin + 2 H2O | intracellular | 1.7.7.1 | NGR_b11380 or NGR_b11390 | -
Reduced flavodoxin:dinitrogen oxidoreductase (ATP-hydrolysing) | H2O + ATP + 6 a reduced flavodoxin + dinitrogen ⇌ 2 NH4(+) + 6 an oxidized flavodoxin + ADP + phosphate | intracellular | 1.19.6.1 | NGR_a00870 or NGR_a00880 or NGR_a00890 or NGR_a01110 or NGR_a01120 or NGR_a01130 or NGR_a00940 | -
R09809 | H2O + dinitrogen oxide ⇌ NH4(+) + nitric oxide | intracellular | 1.7.1.14 | NGR_c09850 or NGR_c09860 | -
Nitrile aminohydrolase | 2 H2O + a nitrile ⇌ NH4(+) + fatty acid anion | intracellular | 3.5.5.1, 3.5.5.2, 3.5.5.5, 3.5.5.7 | MetaCyc_GBYN_2655_MONOMER | -
Carbon-dioxide:ammonia ligase (ADP-forming,carbamate-phosphorylating) | 3 H(+) + carbamoyl phosphate(2-) + 2 ADP + phosphate ⇌ CO(2) + NH4(+) + H2O + 2 ATP | intracellular | 6.3.4.16 | MetaCyc_GBYN_4886_MONOMER | -
carbonate hydro-lyase (carbon-dioxide-forming) | H(+) + bicarbonate ⇌ CO(2) + H2O | intracellular | 1.6.5.4, 4.2.1.1 | NGR_b20820 or NGR_c33240 or MetaCyc_GBYN_3308_MONOMER or MetaCyc_GBYN_5774_MONOMER | -
R09808 | dinitrogen oxide + dinitrogen ⇌ hydrogen azide + nitric oxide | intracellular | 1.7.1.14 | NGR_c09850 or NGR_c09860 | -
ethylnitronate:oxygen 2-oxidoreductase (nitrite-forming) | H(+) + nitrite + H2O + flavin mononucleotide + acetaldehyde ⇌ FMNH2 + nitroethane + dioxygen | intracellular | 1.13.12.16 | NGR_c01400 | -

Genes: NGR_c24760, NGR_c28680, NGR_c28690, NGR_a01340, NGR_b01730, NGR_b14570, NGR_c22760, NGR_c32960, NGR_c33260, NGR_c34380, NGR_b11900, NGR_b19210, MetaCyc_GBYN_2469_MONOMER, MetaCyc_GBYN_2858_MONOMER, MetaCyc_GBYN_2859_MONOMER, MetaCyc_GBYN_3310_MONOMER, MetaCyc_GBYN_5150_MONOMER, MetaCyc_GBYN_6185_MONOMER, NGR_b20670, NGR_c03210, NGR_c14410, NGR_c14740, NGR_c21450, NGR_c16350, MetaCyc_GBYN_2140_MONOMER, MetaCyc_GBYN_320_MONOMER, MetaCyc_GBYN_1438_MONOMER, MetaCyc_GBYN_1471_MONOMER, MetaCyc_GBYN_5759_MONOMER, NGR_b11370, NGR_c10020, NGR_c10030, MetaCyc_GBYN_1000_MONOMER, MetaCyc_GBYN_4831_MONOMER, NGR_c01400, NGR_b11380, NGR_b11390, MetaCyc_GBYN_4832_MONOMER, MetaCyc_GBYN_4833_MONOMER, NGR_c09950, NGR_a00870, NGR_a00880, NGR_a00890, NGR_a00940, NGR_a01110, NGR_a01120, NGR_a01130, MetaCyc_GBYN_6140_MONOMER, MetaCyc_GBYN_6164_MONOMER, NGR_b20820, NGR_c33240, MetaCyc_GBYN_3308_MONOMER, MetaCyc_GBYN_5774_MONOMER, NGR_c09850, NGR_c09860, MetaCyc_GBYN_983_MONOMER, MetaCyc_GBYN_984_MONOMER, MetaCyc_GBYN_2655_MONOMER, MetaCyc_GBYN_4886_MONOMER